One subsystem of SRR9206441.asm1 (Gibbons-Lab/2021_microbiome_course_data), a genome-scale metabolic model of an organism or community that the file does not name: 21 reactions and 21 genes.
The model file names no subsystems; reactions are grouped by the subsystem or pathway that their identifiers have in BiGG, VMH, KEGG or MetaCyc, so a group may be only a fragment of its pathway.

1. Dihydroxy-acid dehydratase (2,3-dihydroxy-3-methylbutanoate), EC 4.2.1.9
   (R)-2,3-Dihydroxy-3-methylbutanoate -> 3-Methyl-2-oxobutanoate + H2O  (cytosol)
   Genes: k141_1124_2
   Rhea 24809, 24810; KEGG R04441; MetaNetX MNXR97358

2. 2-isopropylmalate synthase, EC 2.3.3.13
   3-Methyl-2-oxobutanoate + Acetyl-CoA + H2O -> 3-Carboxy-3-hydroxy-4-methylpentanoate + CoA + H+  (cytosol)
   Genes: k141_1335_2 or k141_376_1
   Rhea 21524, 21525; KEGG R01213; MetaNetX MNXR100879

3. 2-isopropylmalate hydratase, EC 4.2.1.33
   2-Isopropylmaleate + H2O <-> 3-Carboxy-3-hydroxy-4-methylpentanoate  (cytosol)
   Genes: k141_1335_1 or k141_151_2 or (k141_1100_2 and k141_151_2) or (k141_1335_1 and k141_151_2)
   Rhea 16293, 16294; KEGG R03968; MetaNetX MNXR100826

4. Valine transaminase, EC 2.6.1.42, 2.6.1.6
   2-Oxoglutarate + L-Valine <-> 3-Methyl-2-oxobutanoate + L-Glutamate  (cytosol)
   Genes: k141_1140_1 or k141_573_1
   Rhea 24813, 24814; KEGG R01214; MetaNetX MNXR96230

5. Valine-pyruvate aminotransferase, EC 2.6.1.66
   3-Methyl-2-oxobutanoate + L-Alanine <-> Pyruvate + L-Valine  (cytosol)
   Genes: k141_1424_3
   Rhea 22912, 22913; KEGG R01215; MetaNetX MNXR105217

6. 2-aceto-2-hydroxybutanoate synthase, EC 2.2.1.6
   2-Oxobutanoate + H+ + Pyruvate -> (S)-2-Aceto-2-hydroxybutanoate + CO2  (cytosol)
   Genes: k141_1124_3 or k141_1735_1 or k141_2170_1
   Rhea 27654, 27655; KEGG R08648; MetaNetX MNXR95260

7. Ketol-acid reductoisomerase (2-Acetolactate), EC 1.1.1.86
   (S)-2-Aceto-2-hydroxybutanoate + H+ + NADPH <-> (R)-2,3-Dihydroxy-3-methylpentanoate + NADP+  (cytosol)
   Genes: k141_1709_1 or k141_2334_1
   Rhea 13493, 13494; MetaNetX MNXR100902

8. Dihydroxy-acid dehydratase (2,3-dihydroxy-3-methylpentanoate), EC 4.2.1.9
   (R)-2,3-Dihydroxy-3-methylpentanoate -> (S)-3-Methyl-2-oxopentanoate + H2O  (cytosol)
   Genes: k141_1124_2
   Rhea 27694, 27695; KEGG R05070; MetaNetX MNXR97359

9. Isoleucine transaminase, EC 2.6.1.42
   2-Oxoglutarate + L-Isoleucine <-> (S)-3-Methyl-2-oxopentanoate + L-Glutamate  (cytosol)
   Genes: k141_573_1
   Rhea 24801, 24802; KEGG R02199; MetaNetX MNXR96228

10. Leucine transaminase, EC 2.6.1.42, 2.6.1.6, 2.6.1.67
   2-Oxoglutarate + L-Leucine <-> 4-Methyl-2-oxopentanoate + L-Glutamate  (cytosol)
   Genes: k141_573_1
   Rhea 18321, 18322; KEGG R01090; MetaNetX MNXR96229

11. Leucine transaminase (irreversible), EC 2.6.1.42, 2.6.1.6, 2.6.1.67
   4-Methyl-2-oxopentanoate + L-Glutamate -> 2-Oxoglutarate + L-Leucine  (cytosol)
   Genes: k141_397_4
   Rhea 18321, 18322; KEGG R01090; MetaNetX MNXR96229

12. Acetolactate synthase, EC 2.2.1.6
   H+ + 2 Pyruvate -> (S)-2-Acetolactate + CO2  (cytosol)
   Genes: k141_1124_3 or k141_1735_1 or k141_2170_1
   Rhea 25249, 25250; KEGG R00226; MetaNetX MNXR95271

13. Ketol-acid reductoisomerase (2,3-dihydroxy-3-methylbutanoate), EC 1.1.1.383, 1.1.1.86
   (R)-2,3-Dihydroxy-3-methylbutanoate + NADP+ <-> (S)-2-Acetolactate + H+ + NADPH  (cytosol)
   Genes: k141_1709_1 or k141_2334_1
   Rhea 22068, 22069; KEGG R04439; MetaNetX MNXR97523

14. IBHH
   2 methylbutyraldehyde + NADH <-> H+ + Isobutanol + NAD+  (cytosol)
   Genes: k141_2646_9

15. 3-isopropylmalate dehydrogenase, EC 1.1.1.85
   3-Carboxy-2-hydroxy-4-methylpentanoate + NAD+ -> 3-Carboxy-4-methyl-2-oxopentanoate + H+ + NADH  (cytosol)
   Genes: k141_1100_3 or k141_376_2
   Rhea 10892, 10893; KEGG R04426; MetaNetX MNXR100878

16. 2-Oxo-4-methyl-3-carboxypentanoate decarboxylation, EC 1.1.1.85
   3-Carboxy-4-methyl-2-oxopentanoate + H+ -> 4-Methyl-2-oxopentanoate + CO2  (cytosol)
   Genes: k141_1100_3 or k141_376_2 (can also be spontaneous)
   Rhea 25078, 25079; KEGG R01652; MetaNetX MNXR102180

17. 3-isopropylmalate dehydratase, EC 4.2.1.33
   3-Carboxy-2-hydroxy-4-methylpentanoate <-> 2-Isopropylmaleate + H2O  (cytosol)
   Genes: k141_1335_1 or k141_151_2 or (k141_1100_2 and k141_151_2) or (k141_1335_1 and k141_151_2)
   Rhea 10676, 10677; KEGG R04001; MetaNetX MNXR100827

18. Isovaleryl CoA synthetase
   3-Methylbutanoic acid + ATP + CoA -> AMP + Isovaleryl-CoA + Diphosphate  (cytosol)
   Genes: k141_618_6

19. MB2CFO
   FAD + 2-methylbutanoyl-CoA -> Trans-2-Methylbut-2-enoyl-CoA + FADH2 + 4 H+  (cytosol)
   Genes: k141_1878_4

20. L-threonine deaminase, EC 4.3.1.19
   L-Threonine -> 2-Oxobutanoate + Ammonium  (cytosol)
   Genes: k141_1124_3 or k141_1643_1
   Rhea 22108, 22109; KEGG R00996; MetaNetX MNXR104714

21. Isoleucine biosynthesi step i
   2-Oxobutanoate + Hydroxy ethyl Thiamin diphosphate -> (S)-2-Aceto-2-hydroxybutanoate + Thiamine diphosphate  (cytosol)
   Genes: k141_1124_3
   MetaNetX MNXR105294

Subsystem: Valine, leucine, and isoleucine metabolism